One subsystem of Diaphorobacter-nitroreducens (paromita98/RECONSTRUCTION-OF-GENOME-SCALE-METABOLIC-MODEL), a genome-scale metabolic model of Diaphorobacter nitroreducens: 62 reactions and 15 genes.

reaction | equation | compartment | EC | gene rule | PMID
Dodecanoyl-[acyl-carrier protein]:malonyl-CoA C-acyltransferase(decarboxylating, oxoacyl- and enoyl-reducing) | H+ + NADH + (2E)-Dodecenoyl-[acp] -> NAD + Dodecanoyl-ACP | cytosol | 2.3.1.86 | NZ_CP016278_1_2143657_2142218 or NZ_CP016278_1_2519788_2518397 or NZ_CP016278_1_291452_293074 or NZ_CP016278_1_3121059_3119557 or NZ_CP016278_1_3744512_3746128 or NZ_CP016278_1_676449_678056 or NZ_CP016278_1_863707_862931 | -
dodecanoyl-[acyl-carrier-protein]:malonyl-[acyl-carrier-protein] C-acyltransferase (decarboxylating) | H+ + Dodecanoyl-ACP + Malonyl-acyl-carrierprotein- -> CO2 + 3-oxotetradecanoyl-acp + ACP | cytosol | 2.3.1.180 | NZ_CP016278_1_129987_130961 or NZ_CP016278_1_133138_134355 or NZ_CP016278_1_1539535_1540794 or NZ_CP016278_1_2143657_2142218 or NZ_CP016278_1_2519788_2518397 or NZ_CP016278_1_2683407_2682199 or NZ_CP016278_1_291452_293074 or NZ_CP016278_1_3121059_3119557 or NZ_CP016278_1_3744512_3746128 or NZ_CP016278_1_676449_678056 | -
(3R)-3-Hydroxytetradecanoyl-[acyl-carrier-protein]:NADP+ oxidoreductase | NADP + HMA <-> H+ + NADPH + 3-oxotetradecanoyl-acp | cytosol | 2.3.1.86 | NZ_CP016278_1_131972_132709 or NZ_CP016278_1_2143657_2142218 or NZ_CP016278_1_2519788_2518397 or NZ_CP016278_1_291452_293074 or NZ_CP016278_1_3121059_3119557 or NZ_CP016278_1_3744512_3746128 or NZ_CP016278_1_676449_678056 | -
(3R)-3-Hydroxybutanoyl-[acyl-carrier-protein] hydro-lyase | (R)-3-Hydroxybutanoyl-[acyl-carrier protein] -> H2O + But-2-enoyl-[acyl-carrier protein] | cytosol | 4.2.1.59, 4.2.1.58, 4.2.1.60, 4.2.1.61 | NZ_CP016278_1_1669303_1668869 or NZ_CP016278_1_2683943_2683434 | -
Butyryl-[acyl-carrier protein]:malonyl-CoA C-acyltransferase(decarboxylating, oxoacyl- and enoyl-reducing) | H+ + NADH + But-2-enoyl-[acyl-carrier protein] -> NAD + Butyryl-ACP | cytosol | 2.3.1.86 | NZ_CP016278_1_2143657_2142218 or NZ_CP016278_1_2519788_2518397 or NZ_CP016278_1_291452_293074 or NZ_CP016278_1_3121059_3119557 or NZ_CP016278_1_3744512_3746128 or NZ_CP016278_1_676449_678056 or NZ_CP016278_1_863707_862931 | -
butyryl-[acyl-carrier protein]:malonyl-[acyl-carrier-protein] C-acyltransferase (decarboxylating) | H+ + Butyryl-ACP + Malonyl-acyl-carrierprotein- -> CO2 + 3-Oxohexanoyl-[acp] + ACP | cytosol | 2.3.1.180 | NZ_CP016278_1_129987_130961 or NZ_CP016278_1_133138_134355 or NZ_CP016278_1_1539535_1540794 or NZ_CP016278_1_2143657_2142218 or NZ_CP016278_1_2519788_2518397 or NZ_CP016278_1_2683407_2682199 or NZ_CP016278_1_291452_293074 or NZ_CP016278_1_3121059_3119557 or NZ_CP016278_1_3744512_3746128 or NZ_CP016278_1_676449_678056 | -
(3R)-3-Hydroxyhexanoyl-[acyl-carrier-protein]:NADP+ oxidoreductase | NADP + D-3-Hydroxyhexanoyl-[acp] <-> H+ + NADPH + 3-Oxohexanoyl-[acp] | cytosol | 2.3.1.86 | NZ_CP016278_1_131972_132709 or NZ_CP016278_1_2143657_2142218 or NZ_CP016278_1_2519788_2518397 or NZ_CP016278_1_291452_293074 or NZ_CP016278_1_3121059_3119557 or NZ_CP016278_1_3744512_3746128 or NZ_CP016278_1_676449_678056 | -
3-hydroxyacyl-[acyl-carrier-protein] dehydratase (n-C4:0) | (R)-3-Hydroxyacyl-[acyl-carrier protein] <-> H2O + But-2-enoyl-[acyl-carrier protein] | cytosol | 4.2.1.59, 4.2.1.58, 4.2.1.60, 4.2.1.61 | NZ_CP016278_1_1669303_1668869 or NZ_CP016278_1_2683943_2683434 | -
(3R)-3-Hydroxybutanoyl-[acyl-carrier-protein] hydro-lyase | D-3-Hydroxyhexanoyl-[acp] <-> H2O + (2E)-Hexenoyl-[acp] | cytosol | 2.3.1.86 | NZ_CP016278_1_1669303_1668869 or NZ_CP016278_1_2143657_2142218 or NZ_CP016278_1_2519788_2518397 or NZ_CP016278_1_2683943_2683434 or NZ_CP016278_1_291452_293074 or NZ_CP016278_1_3121059_3119557 or NZ_CP016278_1_3744512_3746128 or NZ_CP016278_1_676449_678056 | -
Hexanoyl-[acyl-carrier protein]:malonyl-CoA C-acyltransferase(decarboxylating, oxoacyl- and enoyl-reducing) | H+ + NADH + (2E)-Hexenoyl-[acp] -> NAD + Hexanoyl-ACP | cytosol | 2.3.1.86 | NZ_CP016278_1_2143657_2142218 or NZ_CP016278_1_2519788_2518397 or NZ_CP016278_1_291452_293074 or NZ_CP016278_1_3121059_3119557 or NZ_CP016278_1_3744512_3746128 or NZ_CP016278_1_676449_678056 or NZ_CP016278_1_863707_862931 | -
hexanoyl-[acyl-carrier protein]:malonyl-[acyl-carrier-protein] C-acyltransferase (decarboxylating) | H+ + Hexanoyl-ACP + Malonyl-acyl-carrierprotein- -> CO2 + 3-oxooctanoyl-acp + ACP | cytosol | 2.3.1.180 | NZ_CP016278_1_129987_130961 or NZ_CP016278_1_133138_134355 or NZ_CP016278_1_1539535_1540794 or NZ_CP016278_1_2143657_2142218 or NZ_CP016278_1_2519788_2518397 or NZ_CP016278_1_2683407_2682199 or NZ_CP016278_1_291452_293074 or NZ_CP016278_1_3121059_3119557 or NZ_CP016278_1_3744512_3746128 or NZ_CP016278_1_676449_678056 | -
(3R)-3-Hydroxyoctanoyl-[acyl-carrier-protein]:NADP+ oxidoreductase | NADP + (R)-3-Hydroxyoctanoyl-[acyl-carrier protein] <-> H+ + NADPH + 3-oxooctanoyl-acp | cytosol | 2.3.1.86 | NZ_CP016278_1_131972_132709 or NZ_CP016278_1_2143657_2142218 or NZ_CP016278_1_2519788_2518397 or NZ_CP016278_1_291452_293074 or NZ_CP016278_1_3121059_3119557 or NZ_CP016278_1_3744512_3746128 or NZ_CP016278_1_676449_678056 | -
(3R)-3-Hydroxypalmitoyl-[acyl-carrier-protein] hydro-lyase | R-3-hydroxypalmitoyl-acyl-carrierprotein- <-> H2O + (2E)-Hexadecenoyl-[acp] | cytosol | 2.3.1.86 | NZ_CP016278_1_1669303_1668869 or NZ_CP016278_1_2143657_2142218 or NZ_CP016278_1_2519788_2518397 or NZ_CP016278_1_2683943_2683434 or NZ_CP016278_1_291452_293074 or NZ_CP016278_1_3121059_3119557 or NZ_CP016278_1_3744512_3746128 or NZ_CP016278_1_676449_678056 | -
Hexadecanoyl-[acyl-carrier protein]:malonyl-CoA C-acyltransferase(decarboxylating, oxoacyl- and enoyl-reducing) | H+ + NADH + (2E)-Hexadecenoyl-[acp] -> NAD + hexadecanoyl-acp | cytosol | 2.3.1.86 | NZ_CP016278_1_2143657_2142218 or NZ_CP016278_1_2519788_2518397 or NZ_CP016278_1_291452_293074 or NZ_CP016278_1_3121059_3119557 or NZ_CP016278_1_3744512_3746128 or NZ_CP016278_1_676449_678056 or NZ_CP016278_1_863707_862931 | -
trans hexadecenoyl-[acp] reductase | H+ + NADH + (2E)-Hexadecenoyl-[acp] -> NAD + Palmitoyl-ACP | cytosol | 1.3.1.9 | NZ_CP016278_1_863707_862931 | -
3-oxoacyl-[acyl-carrier-protein] synthase (n-C18:0) | H+ + Malonyl-acyl-carrierprotein- + Palmitoyl-ACP -> CO2 + ACP + 3-Oxooctadecanoyl-[acyl-carrier protein] | cytosol | 2.3.1.41 | NZ_CP016278_1_133138_134355 or NZ_CP016278_1_1539535_1540794 or NZ_CP016278_1_2683407_2682199 | -
3-oxoacyl-[acyl-carrier-protein] reductase (n-C18:0) | H+ + NADPH + 3-Oxooctadecanoyl-[acyl-carrier protein] <-> NADP + R-3-Hydroxyoctadecanoyl-acyl-carrierprotein- | cytosol | 1.1.1.100 | NZ_CP016278_1_131972_132709 | -
3-hydroxyacyl-[acyl-carrier-protein] dehydratase (n-C18:0) | R-3-Hydroxyoctadecanoyl-acyl-carrierprotein- -> H2O + trans-octadec-2-enoyl-[acyl-carrier protein] | cytosol | 4.2.1.59, 4.2.1.58, 4.2.1.60, 4.2.1.61 | NZ_CP016278_1_1669303_1668869 or NZ_CP016278_1_2683943_2683434 | -
(3R)-3-Hydroxybutanoyl-[acyl-carrier-protein] hydro-lyase | (R)-3-Hydroxyoctanoyl-[acyl-carrier protein] -> H2O + (2E)-Octenoyl-[acp] | cytosol | 2.3.1.86 | NZ_CP016278_1_1669303_1668869 or NZ_CP016278_1_2143657_2142218 or NZ_CP016278_1_2519788_2518397 or NZ_CP016278_1_2683943_2683434 or NZ_CP016278_1_291452_293074 or NZ_CP016278_1_3121059_3119557 or NZ_CP016278_1_3744512_3746128 or NZ_CP016278_1_676449_678056 | -
Octanoyl-[acyl-carrier protein]:malonyl-CoA C-acyltransferase(decarboxylating, oxoacyl- and enoyl-reducing) | H+ + NADH + (2E)-Octenoyl-[acp] -> NAD + Octanoyl-ACP | cytosol | 2.3.1.86 | NZ_CP016278_1_2143657_2142218 or NZ_CP016278_1_2519788_2518397 or NZ_CP016278_1_291452_293074 or NZ_CP016278_1_3121059_3119557 or NZ_CP016278_1_3744512_3746128 or NZ_CP016278_1_676449_678056 or NZ_CP016278_1_863707_862931 | -
Octanoyl-[acyl-carrier protein]:malonyl-[acyl-carrier-protein] C-acyltransferase (decarboxylating) | H+ + Octanoyl-ACP + Malonyl-acyl-carrierprotein- -> CO2 + 3-oxodecanoyl-acp + ACP | cytosol | 2.3.1.180 | NZ_CP016278_1_129987_130961 or NZ_CP016278_1_133138_134355 or NZ_CP016278_1_1539535_1540794 or NZ_CP016278_1_2143657_2142218 or NZ_CP016278_1_2519788_2518397 or NZ_CP016278_1_2683407_2682199 or NZ_CP016278_1_291452_293074 or NZ_CP016278_1_3121059_3119557 or NZ_CP016278_1_3744512_3746128 or NZ_CP016278_1_676449_678056 | -
(3R)-3-Hydroxydecanoyl-[acyl-carrier-protein]:NADP+ oxidoreductase | H+ + NADPH + 3-oxodecanoyl-acp -> NADP + (R)-3-Hydroxydecanoyl-[acyl-carrier protein] | cytosol | 2.3.1.86 | NZ_CP016278_1_131972_132709 or NZ_CP016278_1_2143657_2142218 or NZ_CP016278_1_2519788_2518397 or NZ_CP016278_1_291452_293074 or NZ_CP016278_1_3121059_3119557 or NZ_CP016278_1_3744512_3746128 or NZ_CP016278_1_676449_678056 | -
(3R)-3-Hydroxybutanoyl-[acyl-carrier-protein] hydro-lyase | (R)-3-Hydroxydecanoyl-[acyl-carrier protein] <-> H2O + (2E)-Decenoyl-[acp] | cytosol | 2.3.1.86 | NZ_CP016278_1_1669303_1668869 or NZ_CP016278_1_2143657_2142218 or NZ_CP016278_1_2519788_2518397 or NZ_CP016278_1_2683943_2683434 or NZ_CP016278_1_291452_293074 or NZ_CP016278_1_3121059_3119557 or NZ_CP016278_1_3744512_3746128 or NZ_CP016278_1_676449_678056 | -
Decanoyl-[acyl-carrier protein]:malonyl-CoA C-acyltransferase(decarboxylating, oxoacyl- and enoyl-reducing) | H+ + NADH + (2E)-Decenoyl-[acp] -> NAD + Decanoyl-ACP | cytosol | 2.3.1.86 | NZ_CP016278_1_2143657_2142218 or NZ_CP016278_1_2519788_2518397 or NZ_CP016278_1_291452_293074 or NZ_CP016278_1_3121059_3119557 or NZ_CP016278_1_3744512_3746128 or NZ_CP016278_1_676449_678056 or NZ_CP016278_1_863707_862931 | -
Decanoyl-[acyl-carrier protein]:malonyl-[acyl-carrier-protein] C-acyltransferase (decarboxylating) | H+ + Decanoyl-ACP + Malonyl-acyl-carrierprotein- -> CO2 + 3-oxododecanoyl-acp + ACP | cytosol | 2.3.1.180 | NZ_CP016278_1_129987_130961 or NZ_CP016278_1_133138_134355 or NZ_CP016278_1_1539535_1540794 or NZ_CP016278_1_2143657_2142218 or NZ_CP016278_1_2519788_2518397 or NZ_CP016278_1_2683407_2682199 or NZ_CP016278_1_291452_293074 or NZ_CP016278_1_3121059_3119557 or NZ_CP016278_1_3744512_3746128 or NZ_CP016278_1_676449_678056 | -
(3R)-3-Hydroxydodecanoyl-[acyl-carrier-protein]:NADP+ oxidoreductase | NADP + D-3-Hydroxydodecanoyl-[acp] <-> H+ + NADPH + 3-oxododecanoyl-acp | cytosol | 2.3.1.86 | NZ_CP016278_1_131972_132709 or NZ_CP016278_1_2143657_2142218 or NZ_CP016278_1_2519788_2518397 or NZ_CP016278_1_291452_293074 or NZ_CP016278_1_3121059_3119557 or NZ_CP016278_1_3744512_3746128 or NZ_CP016278_1_676449_678056 | -
(3R)-3-Hydroxypalmitoyl-[acyl-carrier-protein] hydro-lyase | HMA <-> H2O + (2E)-Tetradecenoyl-[acp] | cytosol | 2.3.1.86 | NZ_CP016278_1_1669303_1668869 or NZ_CP016278_1_2143657_2142218 or NZ_CP016278_1_2519788_2518397 or NZ_CP016278_1_2683943_2683434 or NZ_CP016278_1_291452_293074 or NZ_CP016278_1_3121059_3119557 or NZ_CP016278_1_3744512_3746128 or NZ_CP016278_1_676449_678056 | -
Tetradecanoyl-[acyl-carrier protein]:malonyl-CoA C-acyltransferase(decarboxylating, oxoacyl- and enoyl-reducing) | H+ + NADH + (2E)-Tetradecenoyl-[acp] -> NAD + Myristoyl-ACP | cytosol | 2.3.1.86 | NZ_CP016278_1_2143657_2142218 or NZ_CP016278_1_2519788_2518397 or NZ_CP016278_1_291452_293074 or NZ_CP016278_1_3121059_3119557 or NZ_CP016278_1_3744512_3746128 or NZ_CP016278_1_676449_678056 or NZ_CP016278_1_863707_862931 | -
Tetradecanoyl-[acyl-carrier protein]:malonyl-[acyl-carrier-protein] C-acyltransferase (decarboxylating) | H+ + Myristoyl-ACP + Malonyl-acyl-carrierprotein- -> CO2 + 3-oxohexadecanoyl-acp + ACP | cytosol | 2.3.1.180 | NZ_CP016278_1_129987_130961 or NZ_CP016278_1_133138_134355 or NZ_CP016278_1_1539535_1540794 or NZ_CP016278_1_2143657_2142218 or NZ_CP016278_1_2519788_2518397 or NZ_CP016278_1_2683407_2682199 or NZ_CP016278_1_291452_293074 or NZ_CP016278_1_3121059_3119557 or NZ_CP016278_1_3744512_3746128 or NZ_CP016278_1_676449_678056 | -
(3R)-3-Hydroxypalmitoyl-[acyl-carrier-protein]:NADP+ oxidoreductase | NADP + R-3-hydroxypalmitoyl-acyl-carrierprotein- <-> H+ + NADPH + 3-oxohexadecanoyl-acp | cytosol | 2.3.1.86 | NZ_CP016278_1_131972_132709 or NZ_CP016278_1_2143657_2142218 or NZ_CP016278_1_2519788_2518397 or NZ_CP016278_1_291452_293074 or NZ_CP016278_1_3121059_3119557 or NZ_CP016278_1_3744512_3746128 or NZ_CP016278_1_676449_678056 | -
(3R)-3-Hydroxybutanoyl-[acyl-carrier protein]:NADP+ oxidoreductase | NADP + (R)-3-Hydroxybutanoyl-[acyl-carrier protein] <-> H+ + NADPH + Acetoacetyl-ACP | cytosol | 2.3.1.86 | NZ_CP016278_1_131972_132709 or NZ_CP016278_1_2143657_2142218 or NZ_CP016278_1_2519788_2518397 or NZ_CP016278_1_291452_293074 or NZ_CP016278_1_3121059_3119557 or NZ_CP016278_1_3744512_3746128 or NZ_CP016278_1_676449_678056 | -
acyl-[acyl-carrier-protein]:NAD+ oxidoreductase | H+ + NADH + trans-2,3-Dehydroacyl-[acyl-carrier protein] -> NAD + Acyl-[acyl-carrier protein] | cytosol | 1.3.1.9 | NZ_CP016278_1_863707_862931 | -
(3R)-3-Hydroxypalmitoyl-[acyl-carrier protein] hydro-lyase | R-3-hydroxypalmitoyl-acyl-carrierprotein- <-> H2O + 2-Hexadecenoyl-[acyl-carrier protein] | cytosol | 4.2.1.59, 4.2.1.58, 4.2.1.60, 4.2.1.61 | NZ_CP016278_1_1669303_1668869 or NZ_CP016278_1_2683943_2683434 | -
rxn07579 | H+ + NADH + (2E)-Octadecenoyl-[acp] -> NAD + Stearoyl-[acyl-carrier protein] | cytosol | 1.3.1.9 | NZ_CP016278_1_863707_862931 | -
3-oxoacyl-[acyl-carrier-protein] synthase (n-C12:1) | H+ + Malonyl-acyl-carrierprotein- + cis-dec-3-enoyl-[acyl-carrier protein] -> CO2 + ACP + 3-oxo-cis-dodec-5-enoyl-[acyl-carrier protein] | cytosol | 2.3.1.41 | NZ_CP016278_1_133138_134355 or NZ_CP016278_1_1539535_1540794 or NZ_CP016278_1_2683407_2682199 | -
3-oxoacyl-[acyl-carrier-protein] reductase (n-C12:1) | H+ + NADPH + 3-oxo-cis-dodec-5-enoyl-[acyl-carrier protein] <-> NADP + (R)-3-hydroxy-cis-dodec-5-enoyl-[acyl-carrier protein] | cytosol | 1.1.1.100 | NZ_CP016278_1_131972_132709 | -
3-hydroxyacyl-[acyl-carrier-protein] dehydratase (n-C12:1) | (R)-3-hydroxy-cis-dodec-5-enoyl-[acyl-carrier protein] -> H2O + trans-3-cis-5-dodecenoyl-[acyl-carrier protein] | cytosol | 4.2.1.59, 4.2.1.58, 4.2.1.60, 4.2.1.61 | NZ_CP016278_1_1669303_1668869 or NZ_CP016278_1_2683943_2683434 | -
enoyl-[acyl-carrier-protein] reductase (NADH) (n-C12:1) | H+ + NADH + trans-3-cis-5-dodecenoyl-[acyl-carrier protein] <-> NAD + cis-dodec-5-enoyl-[acyl-carrier protein] | cytosol | 1.3.1.9 | NZ_CP016278_1_863707_862931 | -
3-oxoacyl-[acyl-carrier-protein] synthase (n-C14:1) | H+ + Malonyl-acyl-carrierprotein- + cis-dodec-5-enoyl-[acyl-carrier protein] -> CO2 + ACP + 3-oxo-cis-myristol-7-eoyl-[acyl-carrier protein] | cytosol | 2.3.1.41 | NZ_CP016278_1_133138_134355 or NZ_CP016278_1_1539535_1540794 or NZ_CP016278_1_2683407_2682199 | -
3-oxoacyl-[acyl-carrier-protein] reductase (n-C14:1) | H+ + NADPH + 3-oxo-cis-myristol-7-eoyl-[acyl-carrier protein] <-> NADP + (R)-3-hydroxy-cis-myristol-7-eoyl-[acyl-carrier protein] | cytosol | 1.1.1.100 | NZ_CP016278_1_131972_132709 | -
3-hydroxyacyl-[acyl-carrier-protein] dehydratase (n-C14:1) | (R)-3-hydroxy-cis-myristol-7-eoyl-[acyl-carrier protein] -> H2O + trans-3-cis-7-myristoleoyl-[acyl-carrier protein] | cytosol | 4.2.1.59, 4.2.1.58, 4.2.1.60, 4.2.1.61 | NZ_CP016278_1_1669303_1668869 or NZ_CP016278_1_2683943_2683434 | -
enoyl-[acyl-carrier-protein] reductase (NADH) (n-C14:1) | H+ + NADH + trans-3-cis-7-myristoleoyl-[acyl-carrier protein] <-> NAD + Tetradecenoyl-ACP | cytosol | 1.3.1.9 | NZ_CP016278_1_863707_862931 | -
3-oxoacyl-[acyl-carrier-protein] synthase (n-C16:1) | H+ + Malonyl-acyl-carrierprotein- + Tetradecenoyl-ACP -> CO2 + ACP + 3-oxo-cis-palm-9-eoyl-[acyl-carrier protein] | cytosol | 2.3.1.41 | NZ_CP016278_1_133138_134355 or NZ_CP016278_1_1539535_1540794 or NZ_CP016278_1_2683407_2682199 | -
3-oxoacyl-[acyl-carrier-protein] reductase (n-C16:1) | H+ + NADPH + 3-oxo-cis-palm-9-eoyl-[acyl-carrier protein] <-> NADP + (R)-3-hydroxy-cis-palm-9-eoyl-[acyl-carrier protein] | cytosol | 1.1.1.100 | NZ_CP016278_1_131972_132709 | -
3-hydroxyacyl-[acyl-carrier-protein] dehydratase (n-C16:1) | (R)-3-hydroxy-cis-palm-9-eoyl-[acyl-carrier protein] -> H2O + trans-3-cis-9-palmitoleoyl-[acyl-carrier protein] | cytosol | 4.2.1.59, 4.2.1.58, 4.2.1.60, 4.2.1.61 | NZ_CP016278_1_1669303_1668869 or NZ_CP016278_1_2683943_2683434 | -
enoyl-[acyl-carrier-protein] reductase (NADH) (n-C16:1) | H+ + NADH + trans-3-cis-9-palmitoleoyl-[acyl-carrier protein] <-> NAD + Hexadecenoyl-ACP | cytosol | 1.3.1.9 | NZ_CP016278_1_863707_862931 | -
3-oxoacyl-[acyl-carrier-protein] synthase (n-C18:1) | H+ + Malonyl-acyl-carrierprotein- + Hexadecenoyl-ACP -> CO2 + ACP + 3-oxo-cis-vacc-11-enoyl-[acyl-carrier protein] | cytosol | 2.3.1.41 | NZ_CP016278_1_133138_134355 or NZ_CP016278_1_1539535_1540794 or NZ_CP016278_1_2683407_2682199 | -
3-oxoacyl-[acyl-carrier-protein] reductase (n-C18:1) | H+ + NADPH + 3-oxo-cis-vacc-11-enoyl-[acyl-carrier protein] <-> NADP + (R)-3-hydroxy-cis-vacc-11-enoyl-[acyl-carrier protein] | cytosol | 1.1.1.100 | NZ_CP016278_1_131972_132709 | -
3-hydroxyacyl-[acyl-carrier-protein] dehydratase (n-C18:1) | (R)-3-hydroxy-cis-vacc-11-enoyl-[acyl-carrier protein] -> H2O + trans-3-cis-11-vacceoyl-[acyl-carrier protein] | cytosol | 4.2.1.59, 4.2.1.58, 4.2.1.60, 4.2.1.61 | NZ_CP016278_1_1669303_1668869 or NZ_CP016278_1_2683943_2683434 | -
enoyl-[acyl-carrier-protein] reductase (NADH) (n-C18:1) | H+ + NADH + trans-3-cis-11-vacceoyl-[acyl-carrier protein] <-> NAD + Octadecenoyl-ACP | cytosol | 1.3.1.9 | NZ_CP016278_1_863707_862931 | -
acyl-CoA oxidase (octadecanoyl-CoA), peroxisomal | H+ + O2 + strcoa -> H2O2 + (2E)-Octadecenoyl-CoA | cytosol | 1.3.3.6 | NZ_CP016278_1_375256_374084 | -
acyl-CoA oxidase (hexadecanoyl-CoA), peroxisomal | O2 + Palmitoyl-CoA -> H2O2 + (2E)-Hexadecenoyl-CoA | cytosol | 1.3.3.6 | NZ_CP016278_1_375256_374084 | -
acyl-CoA oxidase | O2 + Myristoyl-CoA -> H2O2 + (2E)-Tetradecenoyl-CoA | cytosol | 1.3.3.6 | NZ_CP016278_1_375256_374084 | -
acyl-CoA oxidase (dodecanoyl-CoA), peroxisomal | O2 + Lauroyl-CoA -> H2O2 + (2E)-Dodecenoyl-CoA | cytosol | 1.3.3.6 | NZ_CP016278_1_375256_374084 | -
acyl-CoA oxidase (decanoyl-CoA), peroxisomal | O2 + Decanoyl-CoA -> H2O2 + (2E)-Decenoyl-CoA | cytosol | 1.3.3.6 | NZ_CP016278_1_375256_374084 | -
b-ketoacyl synthetase (Iso-C14:0) | 12 H+ + 8 NADPH + 4 Malonyl-acyl-carrierprotein- + Iso-C6:0 ACP -> 4 H2O + 4 CO2 + 8 NADP + 4 ACP + Iso-C14:0 ACP | cytosol | 2.3.1.41 | NZ_CP016278_1_133138_134355 or NZ_CP016278_1_1539535_1540794 or NZ_CP016278_1_2683407_2682199 | -
b-ketoacyl synthetase (Iso-C15:0) | 12 H+ + 8 NADPH + 4 Malonyl-acyl-carrierprotein- + Iso-C7:0 ACP -> 4 H2O + 4 CO2 + 8 NADP + 4 ACP + iso-C15:0 ACP | cytosol | 2.3.1.41 | NZ_CP016278_1_133138_134355 or NZ_CP016278_1_1539535_1540794 or NZ_CP016278_1_2683407_2682199 | -
b-ketoacyl synthetase (C15:0) | 15 H+ + 10 NADPH + 5 Malonyl-acyl-carrierprotein- + Fatty Acid (n-C5:0 ACP) -> 5 H2O + 5 CO2 + 10 NADP + 5 ACP + pentadecanoyl-ACP (n-C15:0ACP) | cytosol | 2.3.1.41 | NZ_CP016278_1_133138_134355 or NZ_CP016278_1_1539535_1540794 or NZ_CP016278_1_2683407_2682199 | -
b-ketoacyl synthetase (Iso-C16:0) | 15 H+ + 10 NADPH + 5 Malonyl-acyl-carrierprotein- + Iso-C6:0 ACP -> 5 H2O + 5 CO2 + 10 NADP + 5 ACP + Iso-C16:0 ACP | cytosol | 2.3.1.41 | NZ_CP016278_1_133138_134355 or NZ_CP016278_1_1539535_1540794 or NZ_CP016278_1_2683407_2682199 | -
b-ketoacyl synthetase (C17:0) | 18 H+ + 12 NADPH + 6 Malonyl-acyl-carrierprotein- + Fatty Acid (n-C5:0 ACP) -> 6 H2O + 6 CO2 + 12 NADP + 6 ACP + heptadecanoyl-ACP (n-C17:0ACP) | cytosol | 2.3.1.41 | NZ_CP016278_1_133138_134355 or NZ_CP016278_1_1539535_1540794 or NZ_CP016278_1_2683407_2682199 | -
MALONYL-ACPDECARBOX-RXN | H+ + Malonyl-acyl-carrierprotein- -> CO2 + Acetyl-ACP | cytosol | 2.3.1.41 | NZ_CP016278_1_133138_134355 or NZ_CP016278_1_1539535_1540794 or NZ_CP016278_1_2683407_2682199 | -
Acyl-[acyl-carrier-protein]:malonyl-[acyl-carrier-protein] C-acyltransferase (decarboxylating) | H+ + Malonyl-acyl-carrierprotein- + Acetyl-ACP -> CO2 + Acetoacetyl-ACP + ACP | cytosol | 2.3.1.180 | NZ_CP016278_1_129987_130961 or NZ_CP016278_1_133138_134355 or NZ_CP016278_1_1539535_1540794 or NZ_CP016278_1_2143657_2142218 or NZ_CP016278_1_2519788_2518397 or NZ_CP016278_1_2683407_2682199 or NZ_CP016278_1_291452_293074 or NZ_CP016278_1_3121059_3119557 or NZ_CP016278_1_3744512_3746128 or NZ_CP016278_1_676449_678056 | -

Genes: NZ_CP016278_1_2143657_2142218, NZ_CP016278_1_2519788_2518397, NZ_CP016278_1_291452_293074, NZ_CP016278_1_3121059_3119557, NZ_CP016278_1_3744512_3746128, NZ_CP016278_1_676449_678056, NZ_CP016278_1_863707_862931, NZ_CP016278_1_1669303_1668869, NZ_CP016278_1_2683943_2683434, NZ_CP016278_1_131972_132709, NZ_CP016278_1_129987_130961, NZ_CP016278_1_133138_134355, NZ_CP016278_1_1539535_1540794, NZ_CP016278_1_2683407_2682199, NZ_CP016278_1_375256_374084

Subsystem: (5Z)-dodecenoate biosynthesis II